AGORA2 Escherichia coli PA47: Fructose and mannose metabolism
Organism: Escherichia coli PA47
19 reactions and 24 genes.

1. D-Fructose 1-Phosphate D-Glyceraldehyde-3-Phosphate-Lyase (FBA2), EC 4.1.2.13
   D-Fructose 1-phosphate <-> Dihydroxyacetone phosphate + D-Glyceraldehyde  (cytosol)
   Genes: BC45_RS30640 or BC45_RS01680
   Rhea 30854; KEGG R02568; MetaNetX MNXR99460

2. L-fuculose 1-phosphate aldolase (FCLPA), EC 4.1.2.17
   L-Fuculose 1-phosphate <-> Dihydroxyacetone phosphate + (S)-lactaldehyde  (cytosol)
   Genes: BC45_RS07910
   MetaNetX MNXR82812

3. Rhamnulose-1-phosphate aldolase (RMPA), EC 4.1.2.19
   L-Rhamnulose 1-phosphate <-> Dihydroxyacetone phosphate + (S)-lactaldehyde  (cytosol)
   Genes: BC45_RS02695
   MetaNetX MNXR84117

4. L-fucose isomerase (FCI), EC 5.3.1.25
   L-fucose <-> L-fuculose  (cytosol)
   Genes: BC45_RS07900
   MetaNetX MNXR2192

5. L-fuculokinase (FCLK), EC 2.7.1.51
   ATP + L-fuculose -> ADP + L-Fuculose 1-phosphate + H+  (cytosol)
   Genes: BC45_RS07895
   MetaNetX MNXR2193

6. Hexokinase (D-Mannose:ATP) (HEX4), EC 2.7.1.1, 2.7.1.7
   ATP + D-Mannose -> ADP + H+ + D-Mannose 6-phosphate  (cytosol)
   Rhea 11031; KEGG R01326; MetaNetX MNXR95795

7. Mannose-6-Phosphate Isomerase (MAN6PI), EC 5.3.1.8
   D-Mannose 6-phosphate <-> D-Fructose 6-phosphate  (cytosol)
   Genes: BC45_RS11785 or BC45_RS11695 or BC45_RS14285
   KEGG R01819; MetaNetX MNXR101382

8. mannitol-1-phosphate 5-dehydrogenase (M1PD), EC 1.1.1.17
   D-Mannitol 1-phosphate + NAD+ <-> D-Fructose 6-phosphate + H+ + NADH  (cytosol)
   Genes: BC45_RS04585
   MetaNetX MNXR83262

9. sorbitol-6-phosphate dehydrogenase (SBTPD), EC 1.1.1.140
   NAD+ + D-Sorbitol 6-phosphate <-> D-Fructose 6-phosphate + H+ + NADH  (cytosol)
   Genes: BC45_RS02215 or BC45_RS08390
   MetaNetX MNXR84172

10. Phosphomannomutase (PMANM), EC 5.4.2.8
   D-Mannose 1-phosphate <-> D-Mannose 6-phosphate  (cytosol)
   Genes: BC45_RS11700 or BC45_RS11705 or BC45_RS11790
   Rhea 11143; KEGG R01818; MetaNetX MNXR101729

11. Mannose-1-Phosphate Guanylyltransferase (GDP) (MAN1PT2), EC 2.7.7.22
   GDP + H+ + D-Mannose 1-phosphate -> GDP-alpha-D-mannose(2-) + phosphate  (cytosol)
   Genes: BC45_RS11785 or BC45_RS11695
   Rhea 12908; KEGG R00883; MetaNetX MNXR101376

12. GDP-D-Mannose Dehydratase (GMAND), EC 4.2.1.47
   GDP-alpha-D-mannose(2-) -> GDP-4-dehydro-6-deoxy-alpha-D-mannose(2-) + H2O  (cytosol)
   Genes: BC45_RS11675 or BC45_RS11770
   Rhea 23823; KEGG R00888; MetaNetX MNXR100377

13. GDP-L-Fucose Synthase (GFUCS), EC 1.1.1.271
   GDP-4-dehydro-6-deoxy-alpha-D-mannose(2-) + H+ + NADPH -> GDP-L-fucose(2-) + NADP+  (cytosol)
   Genes: BC45_RS11775 or BC45_RS11680
   Rhea 18888; KEGG R05692; MetaNetX MNXR100108

14. Alpha-galactosidase (EC 3.2.1.22) (MANA4)
   H2O + mannotriose (beta-1,4) <-> D-Galactose + Melibiose  (cytosol)
   Genes: BC45_RS01370
   MetaNetX MNXR79744

15. L-rhamnose isomerase (RMI), EC 5.3.1.14
   L-Rhamnose <-> L-Rhamnulose  (cytosol)
   Genes: BC45_RS02690
   MetaNetX MNXR4630

16. rhamnulokinase (RMK), EC 2.7.1.5
   ATP + L-Rhamnulose -> ADP + H+ + L-Rhamnulose 1-phosphate  (cytosol)
   Genes: BC45_RS02685
   MetaNetX MNXR4631

17. L-sorbose 1-phosphate reductase (SRBL1PR), EC 1.1.1.-
   NADPH + L-Sorbose 1-phosphate <-> NADP+ + D-Sorbitol 6-phosphate  (cytosol)
   Genes: BC45_RS02240
   MetaNetX MNXR59462

18. xylose isomerase (XYLI2), EC 5.3.1.5
   D-glucose <-> D-Fructose  (cytosol)
   Genes: BC45_RS23560
   MetaNetX MNXR93649

19. Hexokinase (D-Fructose:ATP) (HEX7), EC 2.7.1.1, 2.7.1.4
   ATP + D-Fructose -> ADP + D-Fructose 6-phosphate + H+  (cytosol)
   KEGG R00867; MetaNetX MNXR100614

Genes: BC45_RS30640, BC45_RS01680, BC45_RS07900, BC45_RS07895, BC45_RS07910, BC45_RS11775, BC45_RS11680, BC45_RS11675, BC45_RS11770, BC45_RS04585, BC45_RS11785, BC45_RS11695, BC45_RS14285, BC45_RS01370, BC45_RS11700, BC45_RS11705, BC45_RS11790, BC45_RS02690, BC45_RS02685, BC45_RS02695, BC45_RS02215, BC45_RS08390, BC45_RS02240, BC45_RS23560